Cardiolipin Biosynthesis CL(8:0/17:0/23:0/i-24:0) (SMP0224090)

Organism: Homo sapiens
Category: Metabolite Pathway / Metabolic

Description:
Cardiolipin (CL) is an important component of the inner mitochondrial membrane where it constitutes about 20% of the total lipid composition. It is essential for the optimal function of numerous enzymes that are involved in mitochondrial energy metabolism (Wikipedia). Cardiolipin biosynthesis occurs mainly in the mitochondria, but there also exists an alternative synthesis route for CDP-diacylglycerol that takes place in the endoplasmic reticulum. This second route may supplement this pathway. All membrane-localized enzymes are coloured dark green in the image. First, dihydroxyacetone phosphate (or glycerone phosphate) from glycolysis is used by the cytosolic enzyme glycerol-3-phosphate dehydrogenase [NAD(+)] to synthesize sn-glycerol 3-phosphate. Second, the mitochondrial outer membrane enzyme glycerol-3-phosphate acyltransferase esterifies an acyl-group to the sn-1 position of sn-glycerol 3-phosphate to form 1-acyl-sn-glycerol 3-phosphate (lysophosphatidic acid or LPA). Third, the enzyme 1-acyl-sn-glycerol-3-phosphate acyltransferase converts LPA into phosphatidic acid (PA or 1,2-diacyl-sn-glycerol 3-phosphate) by esterifying an acyl-group to the sn-2 position of the glycerol backbone. PA is then transferred to the inner mitochondrial membrane to continue cardiolipin synthesis. Fourth, magnesium-dependent phosphatidate cytidylyltransferase catalyzes the conversion of PA into CDP-diacylglycerol. Fifth, CDP-diacylglycerol--glycerol-3-phosphate 3-phosphatidyltransferase synthesizes phosphatidylglycerophosphate (PGP). Sixth, phosphatidylglycerophosphatase and protein-tyrosine phosphatase dephosphorylates PGP to form phosphatidylglycerol (PG). Last, cardiolipin synthase catalyzes the synthesis of cardiolipin by transferring a phosphatidyl group from a second CDP-diacylglycerol to PG. It requires a divalent metal cation cofactor.

References:
PMID 16678169, PMID 21173190, PMID 22409430, PMID 18238778, PMID 24549054, PMID 7772607, PMID 14702039, PMID 17974005